Valine, leucine, and isoleucine metabolism in Rhodococcus hoagii 103S
Subsystem of EMBL GEMs Rhodococcus hoagii 103S, a genome-scale metabolic model of Rhodococcus hoagii 103S. It holds 18 reactions and 18 genes.
The model file names no subsystems; reactions are grouped by the subsystem or pathway that their identifiers have in BiGG, VMH, KEGG or MetaCyc, so a group may be only a fragment of its pathway.

- H2O + (S)-3-Hydroxyisobutyryl-CoA → CoA + H+ + 3-Hydroxy-2-methylpropanoate in the cytosol. 3-hydroxyisobutyryl-CoA hydrolase (EC 3.1.2.4), no gene assigned.
- NAD+ + 3-Hydroxy-2-methylpropanoate → H+ + NADH + (S)-Methylmalonate semialdehyde in the cytosol. 3-hydroxyisobutyrate dehydrogenase (EC 1.1.1.35), encoded by WP_005514063.1.
- H+ + 2 Pyruvate → (S)-2-Acetolactate + CO2 in the cytosol. Acetolactate synthase (EC 2.2.1.6), encoded by (WP_005519011.1 and WP_005519012.1) or (WP_005519012.1 and WP_013415033.1).
- O2 + 2 Isobutyryl-CoA → 2 H2O + 2 2-Methylprop-2-enoyl-CoA in the cytosol. Acyl CoA dehydrogenase  isobutyryl CoA (EC 1.3.99.2), encoded by WP_005517709.1 or WP_013416898.1.
- (R)-2,3-Dihydroxy-3-methylbutanoate → 3-Methyl-2-oxobutanoate + H2O in the cytosol. Dihydroxy-acid dehydratase (2,3-dihydroxy-3-methylbutanoate) (EC 4.2.1.9), encoded by WP_005514511.1 or WP_005519009.1 or WP_013417377.1.
- 3-Methyl-2-oxobutanoate + Acetyl-CoA + H2O → 3-Carboxy-3-hydroxy-4-methylpentanoate + CoA + H+ in the cytosol. 2-isopropylmalate synthase (EC 2.3.3.13), encoded by WP_013414683.1 or WP_013417259.1.
- 2-Isopropylmaleate + H2O ⇌ 3-Carboxy-3-hydroxy-4-methylpentanoate in the cytosol. 2-isopropylmalate hydratase (EC 4.2.1.33), encoded by WP_005519031.1 and WP_041674323.1.
- 2-Oxoglutarate + L-Valine ⇌ 3-Methyl-2-oxobutanoate + L-Glutamate in the cytosol. Valine transaminase (EC 2.6.1.6), encoded by WP_005512459.1 or WP_013417136.1.
- 2-Oxoglutarate + L-Isoleucine ⇌ (S)-3-Methyl-2-oxopentanoate + L-Glutamate in the cytosol. Isoleucine transaminase (EC 2.6.1.42), encoded by WP_005512459.1 or WP_013417136.1.
- 2-Oxoglutarate + L-Leucine ⇌ 4-Methyl-2-oxopentanoate + L-Glutamate in the cytosol. Leucine transaminase (EC 2.6.1.67), encoded by WP_005512459.1 or WP_013417136.1.
- 4-Methyl-2-oxopentanoate + L-Glutamate → 2-Oxoglutarate + L-Leucine in the cytosol. Leucine transaminase (irreversible) (EC 2.6.1.67), encoded by WP_013417136.1.
- 3-Carboxy-2-hydroxy-4-methylpentanoate + NAD+ → 3-Carboxy-4-methyl-2-oxopentanoate + H+ + NADH in the cytosol. 3-isopropylmalate dehydrogenase (EC 1.1.1.85), encoded by WP_013416609.1.
- 3-Carboxy-4-methyl-2-oxopentanoate + H+ → 4-Methyl-2-oxopentanoate + CO2 in the cytosol. 2-Oxo-4-methyl-3-carboxypentanoate decarboxylation (EC 1.1.1.85), spontaneous (no gene).
- 3-Carboxy-2-hydroxy-4-methylpentanoate ⇌ 2-Isopropylmaleate + H2O in the cytosol. 3-isopropylmalate dehydratase (EC 4.2.1.33), encoded by WP_005519031.1 and WP_041674323.1.
- L-Threonine → 2-Oxobutanoate + Ammonium in the cytosol. L-threonine deaminase (EC 4.3.1.19), encoded by WP_005512575.1.
- 2-Oxobutanoate + H+ + Pyruvate → (S)-2-Aceto-2-hydroxybutanoate + CO2 in the cytosol. 2-aceto-2-hydroxybutanoate synthase (EC 2.2.1.6), no gene assigned.
- (S)-2-Aceto-2-hydroxybutanoate + H+ + NADPH ⇌ (R)-2,3-Dihydroxy-3-methylpentanoate + NADP+ in the cytosol. Ketol-acid reductoisomerase (2-Acetolactate) (EC 1.1.1.86), encoded by WP_005519013.1.
- (R)-2,3-Dihydroxy-3-methylpentanoate → (S)-3-Methyl-2-oxopentanoate + H2O in the cytosol. Dihydroxy-acid dehydratase (2,3-dihydroxy-3-methylpentanoate) (EC 4.2.1.9), encoded by WP_005514511.1 or WP_005519009.1.

Genes: WP_005519011.1, WP_005519012.1, WP_013415033.1, WP_005517709.1, WP_013416898.1, WP_005514511.1, WP_005519009.1, WP_013417377.1, WP_005514063.1, WP_005512459.1, WP_013417136.1, WP_013416609.1, WP_005519031.1, WP_041674323.1, WP_013414683.1, WP_013417259.1, WP_005519013.1, WP_005512575.1